One subsystem of BbovisT2Bo (maureencarey/paradigm), a genome-scale metabolic model of an organism or community that the file does not name: 3 reactions and 3 genes.
The model file names no subsystems; reactions are grouped by the subsystem or pathway that their identifiers have in BiGG, VMH, KEGG or MetaCyc, so a group may be only a fragment of its pathway.

- ATP + CoA + Glutarate -> ADP + Glutaryl-CoA mitochondria + Phosphate in the cytosol. Glutaryl-CoA synthetase (EC 6.2.1.6), encoded by BBOV_III007780-t26_1-p1. Rhea 14171, 14172; KEGG R02402; MetaNetX MNXR100212.
- 2 Oxoadipate + H+ + Lipoamide -> S-Glutaryldihydrolipoamide + CO2 in the cytosol. 2 Oxoadipatelipoamde 2 oxidoreductase decarboxylating and acceptor succinylating (EC 1.2.4.2), encoded by BBOV_IV004840-t26_1-p1. MetaNetX MNXR102246.
- S-Glutaryldihydrolipoamide + CoA -> Dihydrolipoamide + Glutaryl-CoA mitochondria in the cytosol. Glutaryl CoAdihydrolipoamide S succinyltransferase (EC 2.3.1.61), encoded by BBOV_I002070-t26_1-p1. MetaNetX MNXR100213.

Subsystem: Lysine metabolism